Transport, extracellular in Pediococcus acidilactici DSM 20284
Subsystem of AGORA2 Pediococcus acidilactici DSM 20284, a genome-scale metabolic model of Pediococcus acidilactici DSM 20284, version 2.01. It holds 107 reactions and 100 genes.
Reactions are grouped by the subsystem they have in other AGORA2 strains.

reaction | equation | compartment | EC | gene rule | PMID
13PPDt: 1,3-propanediol transporter via diffusion | Propane-1,3-diol [extracellular] <=> Propane-1,3-diol [cytoplasm] | several | - | - | -
4ABZt2: 4-aminobenzoic acid transport via proton symport | 4-Aminobenzoate [extracellular] + H+ [extracellular] => 4-Aminobenzoate [cytoplasm] + H+ [cytoplasm] | several | - | - | -
5FURAt: 5-Fluorouracil transport via Faciliated Diffusion | 5-Fluorouracil [extracellular] <=> 5-Fluorouracil [cytoplasm] | several | - | - | -
ACtr: acetate transporter | Acetate [extracellular] <=> Acetate [cytoplasm] | several | - | - | -
ALLTNt2r: Allatoin transport in via proton symport | Allantoin [extracellular] + H+ [extracellular] <=> Allantoin [cytoplasm] + H+ [cytoplasm] | several | - | 862514.3.peg.1862 | -
ARBTpts: arbutin transport via PEP:Pyr PTS | Arbutin [extracellular] + Phosphoenolpyruvate [cytoplasm] => Arbutin 6-phosphate [cytoplasm] + Pyruvate [cytoplasm] | several | - | 862514.3.peg.1510 and 862514.3.peg.1511 and 862514.3.peg.1512 and 862514.3.peg.471 | -
ARBt2r: L-arabinose transport via proton symport | L-arabinose [extracellular] + H+ [extracellular] <=> L-arabinose [cytoplasm] + H+ [cytoplasm] | several | - | 862514.3.peg.49 | -
ASPt2r: L-aspartate reversible transport via proton symport | L-aspartate [extracellular] + H+ [extracellular] <=> L-aspartate [cytoplasm] + H+ [cytoplasm] | several | - | - | -
BTNabc: Biotin transport via ABC system | ATP [cytoplasm] + Biotin [extracellular] + H2O [cytoplasm] => ADP [cytoplasm] + Biotin [cytoplasm] + H+ [cytoplasm] + phosphate [cytoplasm] | several | - | 862514.3.1019_16.peg | -
CA2abc: calcium transport via ABC system | ATP [cytoplasm] + calcium(2+) [extracellular] + H2O [cytoplasm] => ADP [cytoplasm] + calcium(2+) [cytoplasm] + H+ [cytoplasm] + phosphate [cytoplasm] | several | 3.6.3, 3.6.3.8 | - | -
CD2t6r: cadmium transport out via antiport, reversible | Cadmium [cytoplasm] + H+ [extracellular] + potassium [extracellular] <=> Cadmium [extracellular] + H+ [cytoplasm] + potassium [cytoplasm] | several | - | 862514.3.peg.883 | -
Kt1r: potassium transport via uniport reversible (facilitated diffusion) | potassium [extracellular] <=> potassium [cytoplasm] | several | - | - | -
ZN2t4: Zinc transport out via antiport | H+ [extracellular] + potassium [extracellular] + Zinc [cytoplasm] <=> H+ [cytoplasm] + potassium [cytoplasm] + Zinc [extracellular] | several | - | 862514.3.peg.883 | -
ZNabc: zinc transport via ABC system | ATP [cytoplasm] + H2O [cytoplasm] + Zinc [extracellular] => ADP [cytoplasm] + H+ [cytoplasm] + phosphate [cytoplasm] + Zinc [cytoplasm] | several | 3.6.3.5 | 862514.3.peg.1821 and 862514.3.peg.1822 and 862514.3.peg.1823 | -
CELBpts: cellobiose transport via PEPPyr PTS | cellobiose [extracellular] + Phosphoenolpyruvate [cytoplasm] => 6-Phospho-beta-D-glucosyl-(1,4)-D-glucose [cytoplasm] + Pyruvate [cytoplasm] | several | - | (862514.3.peg.1216 and 862514.3.peg.1266 and 862514.3.peg.1291 and 862514.3.peg.1324 and 862514.3.peg.1325 and 862514.3.peg.1498 and 862514.3.peg.1535 and 862514.3.peg.1536 and 862514.3.peg.1832 and 862514.3.peg.1833 and 862514.3.peg.37 and 862514.3.peg.87) or (862514.3.peg.1535 and 862514.3.peg.1536 and 862514.3.peg.1537) | -
CHLabc: choline transport via ABC system | ATP [cytoplasm] + Choline [extracellular] + H2O [cytoplasm] => ADP [cytoplasm] + Choline [cytoplasm] + H+ [cytoplasm] + phosphate [cytoplasm] | several | - | 862514.3.peg.1088 and 862514.3.peg.1089 and 862514.3.peg.1090 and 862514.3.peg.1091 | -
CHLt2r: choline transport via proton symport, reversible | Choline [extracellular] + H+ [extracellular] <=> Choline [cytoplasm] + H+ [cytoplasm] | several | - | 862514.3.peg.1073 | -
CHOLabc: Choline ABC transport | ATP [cytoplasm] + Choline sulfate [extracellular] + H2O [cytoplasm] => ADP [cytoplasm] + Choline sulfate [cytoplasm] + H+ [cytoplasm] + phosphate [cytoplasm] | several | - | 862514.3.peg.1088 and 862514.3.peg.1089 and 862514.3.peg.1090 and 862514.3.peg.1091 | -
CO2t: CO2 Transporter via Diffusion | CO2 [extracellular] <=> CO2 [cytoplasm] | several | - | - | -
CRNabc: L-carnitine transport via ABC system | ATP [cytoplasm] + L-Carnitine [extracellular] + H2O [cytoplasm] => ADP [cytoplasm] + L-Carnitine [cytoplasm] + H+ [cytoplasm] + phosphate [cytoplasm] | several | - | 862514.3.peg.1088 and 862514.3.peg.1089 and 862514.3.peg.1090 and 862514.3.peg.1091 | -
CSNt2: cytosine transport in via proton symport | cytosine [extracellular] + H+ [extracellular] => cytosine [cytoplasm] + H+ [cytoplasm] | several | - | 862514.3.peg.1862 | -
CYSt2r: L-cysteine reversible transport via proton symport | L-cysteine [extracellular] + H+ [extracellular] <=> L-cysteine [cytoplasm] + H+ [cytoplasm] | several | - | - | -
Coabc: Cobalt transport via ABC system | ATP [cytoplasm] + Co2+ [extracellular] + H2O [cytoplasm] => ADP [cytoplasm] + Co2+ [cytoplasm] + H+ [cytoplasm] + phosphate [cytoplasm] | several | - | - | -
Cuabc: Copper transport via ABC system | ATP [cytoplasm] + Cu2+ [extracellular] + H2O [cytoplasm] => ADP [cytoplasm] + Cu2+ [cytoplasm] + H+ [cytoplasm] + phosphate [cytoplasm] | several | 3.6.3.4 | - | -
DACTt3: diacetyl transport out via proton antiport | Diacetyl [cytoplasm] + H+ [extracellular] => Diacetyl [extracellular] + H+ [cytoplasm] | several | - | - | -
DAPabc: M-diaminopimelic acid ABC transport | meso-2,6-Diaminoheptanedioate [extracellular] + ATP [cytoplasm] + H2O [cytoplasm] => meso-2,6-Diaminoheptanedioate [cytoplasm] + ADP [cytoplasm] + H+ [cytoplasm] + phosphate [cytoplasm] | several | - | - | -
DRIBabc: Deoxyribose transport via ABC system | ATP [cytoplasm] + 2-deoxy-D-ribose [extracellular] + H2O [cytoplasm] => ADP [cytoplasm] + 2-deoxy-D-ribose [cytoplasm] + H+ [cytoplasm] + phosphate [cytoplasm] | several | - | 862514.3.peg.1127 | -
D_LACt2: D-Lactate Transport via Proton Symport | H+ [extracellular] + D-lactate [extracellular] <=> H+ [cytoplasm] + D-lactate [cytoplasm] | several | - | - | -
FCSNt: 5-fluorocytosine transport via Faciliated Diffusion | 5-Fluorocytosine [extracellular] <=> 5-Fluorocytosine [cytoplasm] | several | - | - | -
FE2abc: iron (II) transport via ABC system | ATP [cytoplasm] + Fe2+ [extracellular] + H2O [cytoplasm] => ADP [cytoplasm] + Fe2+ [cytoplasm] + H+ [cytoplasm] + phosphate [cytoplasm] | several | - | - | -
FE3abc: iron (III) transport via ABC system | ATP [cytoplasm] + Fe3+ [extracellular] + H2O [cytoplasm] => ADP [cytoplasm] + Fe3+ [cytoplasm] + H+ [cytoplasm] + phosphate [cytoplasm] | several | 3.6.3.30 | - | -
FOLABCCte: Folate Transport by ABCa11 | ATP [cytoplasm] + Folate [cytoplasm] + H2O [cytoplasm] => ADP [cytoplasm] + Folate [extracellular] + H+ [cytoplasm] + phosphate [cytoplasm] | several | - | 862514.3.831_27.peg or 862514.3.889_25.peg | -
FOLte: Folate secretion | Folate [cytoplasm] => Folate [extracellular] | several | - | - | -
FRUpts: D-fructose transport via PEP:Pyr PTS | D-Fructose [extracellular] + Phosphoenolpyruvate [cytoplasm] => D-Fructose 1-phosphate [cytoplasm] + Pyruvate [cytoplasm] | several | - | (862514.3.peg.1440 and 862514.3.peg.1510 and 862514.3.peg.1511 and 862514.3.peg.1512 and 862514.3.peg.598 and 862514.3.peg.72) or (862514.3.peg.1440 and 862514.3.peg.1510 and 862514.3.peg.1512 and 862514.3.peg.598) or (862514.3.peg.1510 and 862514.3.peg.1512 and 862514.3.peg.598) | -
GALCTNt2r: D-galactonate transport via proton symport, reversible | D-Galactonate [extracellular] + H+ [extracellular] <=> D-Galactonate [cytoplasm] + H+ [cytoplasm] | several | - | 862514.3.peg.81 | -
GALabc: D-galactose transport via ABC system | ATP [cytoplasm] + D-Galactose [extracellular] + H2O [cytoplasm] => ADP [cytoplasm] + D-Galactose [cytoplasm] + H+ [cytoplasm] + phosphate [cytoplasm] | several | 3.6.3.17 | - | -
GALt1r: Galactose Transport (Uniport) | D-Galactose [extracellular] <=> D-Galactose [cytoplasm] | several | - | - | -
GALt2_2i: D-Galactose Transport via Proton Symport | D-Galactose [extracellular] + 2 H+ [extracellular] => D-Galactose [cytoplasm] + 2 H+ [cytoplasm] | several | - | 862514.3.peg.49 | -
GLCNt2r: D-gluconate transport via proton symport, reversible | D-gluconate [extracellular] + H+ [extracellular] <=> D-gluconate [cytoplasm] + H+ [cytoplasm] | several | - | 862514.3.peg.781 | -
GLCabc: D-glucose transport via ABC system | ATP [cytoplasm] + D-glucose [extracellular] + H2O [cytoplasm] => ADP [cytoplasm] + D-glucose [cytoplasm] + H+ [cytoplasm] + phosphate [cytoplasm] | several | 3.6.3.17 | - | -
GLCpts: D-glucose transport via PEP:Pyr PTS | D-glucose [extracellular] + Phosphoenolpyruvate [cytoplasm] => D-Glucose 6-phosphate [cytoplasm] + Pyruvate [cytoplasm] | several | - | 862514.3.peg.1762 | -
GLUt2r: L-glutamate transport via proton symport, reversible | L-glutamate [extracellular] + H+ [extracellular] <=> L-glutamate [cytoplasm] + H+ [cytoplasm] | several | - | 862514.3.peg.1352 | -
GLYBabc: Glycine betaine transport via ABC system | ATP [cytoplasm] + glycine betaine [extracellular] + H2O [cytoplasm] => ADP [cytoplasm] + glycine betaine [cytoplasm] + H+ [cytoplasm] + phosphate [cytoplasm] | several | - | 862514.3.peg.1859 and 862514.3.peg.1860 | -
GLYCt: Glycerol Transport via Channel | Glycerol [cytoplasm] <=> Glycerol [extracellular] | several | - | 862514.3.peg.1051 or 862514.3.peg.673 | -
GLYt2r: Glycine Reversible Transport via Proton Symport | Glycine [extracellular] + H+ [extracellular] <=> Glycine [cytoplasm] + H+ [cytoplasm] | several | - | - | -
H2Ot: H2O Transport via Diffusion | H2O [extracellular] <=> H2O [cytoplasm] | several | - | - | -
HISt2r: L-histidine reversible transport via proton symport | H+ [extracellular] + L-histidine [extracellular] <=> H+ [cytoplasm] + L-histidine [cytoplasm] | several | - | - | -
HMPyrABC: Hydroxymethylpyrimidine transport via ABC | 4-Amino-5-hydroxymethyl-2-methylpyrimidine [extracellular] + ATP [cytoplasm] + H2O [cytoplasm] => 4-Amino-5-hydroxymethyl-2-methylpyrimidine [cytoplasm] + ADP [cytoplasm] + H+ [cytoplasm] + phosphate [cytoplasm] | several | - | 862514.3.1607_26.peg or 862514.3.1608_29.peg | -
HYXNt: Hypoxanthine Transport | Hypoxanthine [extracellular] <=> Hypoxanthine [cytoplasm] | several | - | 862514.3.peg.1725 or 862514.3.peg.1806 | -
ILEabc: L-isoleucine transport via ABC system | ATP [cytoplasm] + H2O [cytoplasm] + L-isoleucine [extracellular] => ADP [cytoplasm] + H+ [cytoplasm] + L-isoleucine [cytoplasm] + phosphate [cytoplasm] | several | - | - | -
LACTLt: Lactulose transport via proton symport | H+ [extracellular] + Lactulose [extracellular] <=> H+ [cytoplasm] + Lactulose [cytoplasm] | several | - | - | -
LCTSt: Lactose transport via proton symport | H+ [extracellular] + Lactose [extracellular] <=> H+ [cytoplasm] + Lactose [cytoplasm] | several | - | 862514.3.peg.1479 | -
LEUt2r: L-leucine reversible transport via proton symport | H+ [extracellular] + L-leucine [extracellular] <=> H+ [cytoplasm] + L-leucine [cytoplasm] | several | - | - | -
L_LACt2r: L-Lactate Reversible Transport via Proton Symport | H+ [extracellular] + L-lactate [extracellular] <=> H+ [cytoplasm] + L-lactate [cytoplasm] | several | - | - | -
MALTpts: maltose transport via PEP:Pyr PTS | Maltose [extracellular] + Phosphoenolpyruvate [cytoplasm] => Maltose 6-phosphate [cytoplasm] + Pyruvate [cytoplasm] | several | - | 862514.3.peg.1510 and 862514.3.peg.1511 and 862514.3.peg.1512 and 862514.3.peg.1762 | -
MANpts: D-mannose transport via PEP:Pyr PTS | D-Mannose [extracellular] + Phosphoenolpyruvate [cytoplasm] => D-Mannose 6-phosphate [cytoplasm] + Pyruvate [cytoplasm] | several | - | (862514.3.peg.1199 and 862514.3.peg.1202) or (862514.3.peg.1436 and 862514.3.peg.1437) or (862514.3.peg.1465 and 862514.3.peg.1466 and 862514.3.peg.1467 and 862514.3.peg.1468) or (862514.3.peg.1539 and 862514.3.peg.1540 and 862514.3.peg.1541) or (862514.3.peg.1619 and 862514.3.peg.1622 and 862514.3.peg.1623 and 862514.3.peg.1624) or 862514.3.peg.82 or 862514.3.peg.82 or 862514.3.peg.949 or (862514.3.peg.954 and 862514.3.peg.955 and 862514.3.peg.956) | -
MELIBt2r: Melibiose transport in via symport, reversible | H+ [extracellular] + Melibiose [extracellular] <=> H+ [cytoplasm] + Melibiose [cytoplasm] | several | - | 862514.3.peg.1232 | -
METDabc: D-methionine transport via ABC system | ATP [cytoplasm] + H2O [cytoplasm] + D-Methionine [extracellular] => ADP [cytoplasm] + H+ [cytoplasm] + D-Methionine [cytoplasm] + phosphate [cytoplasm] | several | - | 862514.3.peg.735 and 862514.3.peg.736 | -
METSOX1abc: L-methionine S-oxide transport via ABC system | ATP [cytoplasm] + H2O [cytoplasm] + L-Methionine Sulfoxide [extracellular] => ADP [cytoplasm] + H+ [cytoplasm] + L-Methionine Sulfoxide [cytoplasm] + phosphate [cytoplasm] | several | - | 862514.3.peg.735 and 862514.3.peg.736 | -
METSOX2abc: L-methionine R-oxide transport via ABC system | ATP [cytoplasm] + H2O [cytoplasm] + L-methionine-R-sulfoxide [extracellular] => ADP [cytoplasm] + H+ [cytoplasm] + L-methionine-R-sulfoxide [cytoplasm] + phosphate [cytoplasm] | several | - | 862514.3.peg.735 and 862514.3.peg.736 | -
METabc: L-methionine transport via ABC system | ATP [cytoplasm] + H2O [cytoplasm] + L-methionine [extracellular] => ADP [cytoplasm] + H+ [cytoplasm] + L-methionine [cytoplasm] + phosphate [cytoplasm] | several | - | 862514.3.735_25.peg | -
METt2r: L-methionine reversible transport via proton symport | H+ [extracellular] + L-methionine [extracellular] <=> H+ [cytoplasm] + L-methionine [cytoplasm] | several | - | 862514.3.556.peg | -
MNt2: manganese transport in via proton symport | H+ [extracellular] + Mn2+ [extracellular] => H+ [cytoplasm] + Mn2+ [cytoplasm] | several | - | 862514.3.peg.1130 or 862514.3.peg.1359 | -
MTHFTe: Transport of Thf, Extracellular | 5-Methyltetrahydrofolate [cytoplasm] => 5-Methyltetrahydrofolate [extracellular] | several | - | - | -
NACUP: Uptake of Nicotinic Acid | Nicotinate [extracellular] => Nicotinate [cytoplasm] | several | - | - | -
NAt3_1: Sodium Proton Antiporter (H:Na Is 1:1) | H+ [extracellular] + Sodium [cytoplasm] <=> H+ [cytoplasm] + Sodium [extracellular] | several | - | 862514.3.peg.1743 or 862514.3.peg.1743 | -
NH4tb: Transport of Ammonium ion | Ammonium [extracellular] <=> Ammonium [cytoplasm] | several | 3.2.1.18 | - | -
O2t: O2 Transport (Diffusion) | O2 [extracellular] <=> O2 [cytoplasm] | several | - | - | -
PHEt2r: L-phenylalanine reversible transport via proton symport | H+ [extracellular] + L-phenylalanine [extracellular] <=> H+ [cytoplasm] + L-phenylalanine [cytoplasm] | several | - | - | -
PIabc: phosphate transport via ABC system | ATP [cytoplasm] + H2O [cytoplasm] + phosphate [extracellular] => ADP [cytoplasm] + H+ [cytoplasm] + 2 phosphate [cytoplasm] | several | 3.6.3.27 | 862514.3.peg.1672 and 862514.3.peg.1673 and 862514.3.peg.1674 and 862514.3.peg.1675 and 862514.3.peg.1676 | -
PNTOt4: Pantothenate sodium symporter | Sodium [extracellular] + (R)-Pantothenate [extracellular] => Sodium [cytoplasm] + (R)-Pantothenate [cytoplasm] | several | - | - | -
PPAt2r: Propionate transport via proton symport reversible | H+ [cytoplasm] + Propionate [cytoplasm] <=> H+ [extracellular] + Propionate [extracellular] | several | - | - | -
PROabc: L-proline transport via ABC system | ATP [cytoplasm] + H2O [cytoplasm] + L-proline [extracellular] => ADP [cytoplasm] + H+ [cytoplasm] + phosphate [cytoplasm] + L-proline [cytoplasm] | several | - | 862514.3.peg.1859 and 862514.3.peg.1860 | -
PYDXtr: Transport of Pyridoxal | Pyridoxal [extracellular] <=> Pyridoxal [cytoplasm] | several | - | - | -
RIBFLVt2r: riboflavin transport in via proton symport reversible | H+ [extracellular] + Riboflavin [extracellular] <=> H+ [cytoplasm] + Riboflavin [cytoplasm] | several | - | 862514.3.peg.1020 | -
RIBFLVt3: Riboflavin Transport (ATP Dependent) | ATP [cytoplasm] + H2O [cytoplasm] + Riboflavin [extracellular] => ADP [cytoplasm] + H+ [cytoplasm] + phosphate [cytoplasm] + Riboflavin [cytoplasm] | several | - | 862514.3.1020.peg | -
SALCpts: salicin transport via PEP:Pyr PTS | Phosphoenolpyruvate [cytoplasm] + Salicin [extracellular] => Pyruvate [cytoplasm] + Salicin 6-phosphate [cytoplasm] | several | - | 862514.3.peg.1510 and 862514.3.peg.1511 and 862514.3.peg.1512 and 862514.3.peg.471 | -
SBTpts: D sorbitol transport via PEPPyr PTS | Phosphoenolpyruvate [cytoplasm] + D-glucitol [extracellular] => Pyruvate [cytoplasm] + D-Sorbitol 6-phosphate [cytoplasm] | several | - | 862514.3.peg.1510 and 862514.3.peg.1511 and 862514.3.peg.1512 and 862514.3.peg.633 | -
SERt2r: L-serine reversible transport via proton symport | H+ [extracellular] + L-serine [extracellular] <=> H+ [cytoplasm] + L-serine [cytoplasm] | several | - | - | -
SO4t2: sulfate transport in via proton symport | H+ [extracellular] + sulfate [extracellular] <=> H+ [cytoplasm] + sulfate [cytoplasm] | several | - | - | -
SUCCt2r: succinate transport via proton symport | H+ [extracellular] + Succinate [extracellular] <=> H+ [cytoplasm] + Succinate [cytoplasm] | several | - | - | -
SUCpts: sucrose transport via PEP:Pyr PTS | Phosphoenolpyruvate [cytoplasm] + Sucrose [extracellular] => Pyruvate [cytoplasm] + Sucrose 6-phosphate [cytoplasm] | several | 2.7.1.69 | 862514.3.peg.1424 and 862514.3.peg.1510 and 862514.3.peg.1511 and 862514.3.peg.1512 | -
THFte: Tetrahydrofolate secretion | 5,6,7,8-Tetrahydrofolate [cytoplasm] => 5,6,7,8-Tetrahydrofolate [extracellular] | several | - | - | -
THMt3: Thiamine Transport in via Proton Antiport | H+ [cytoplasm] + Thiamin [extracellular] <=> H+ [extracellular] + Thiamin [cytoplasm] | several | - | 862514.3.peg.1862 | -
THRt2r: L-threonine reversible transport via proton symport | H+ [extracellular] + L-threonine [extracellular] <=> H+ [cytoplasm] + L-threonine [cytoplasm] | several | - | - | -
TREpts: trehalose transport via PEP:Pyr PTS | Phosphoenolpyruvate [cytoplasm] + Trehalose [extracellular] => Pyruvate [cytoplasm] + alpha,alpha-Trehalose 6-phosphate [cytoplasm] | several | 2.7.1.69 | 862514.3.peg.1510 and 862514.3.peg.1511 and 862514.3.peg.1512 and 862514.3.peg.17 | -
TRPt2r: L-tryptophan reversible transport via proton symport | H+ [extracellular] + L-tryptophan [extracellular] <=> H+ [cytoplasm] + L-tryptophan [cytoplasm] | several | - | - | -
TYRt2r: L-tyrosine reversible transport via proton symport | H+ [extracellular] + L-tyrosine [extracellular] <=> H+ [cytoplasm] + L-tyrosine [cytoplasm] | several | - | - | -
URAt2: uracil transport in via proton symport | H+ [extracellular] + uracil [extracellular] => H+ [cytoplasm] + uracil [cytoplasm] | several | - | 862514.3.peg.1862 or 862514.3.peg.537 | -
VALabc: L-valine transport via ABC system | ATP [cytoplasm] + H2O [cytoplasm] + L-valine [extracellular] => ADP [cytoplasm] + H+ [cytoplasm] + phosphate [cytoplasm] + L-valine [cytoplasm] | several | - | - | -
XANt2: xanthine transport in via proton symport | H+ [extracellular] + Xanthine [extracellular] => H+ [cytoplasm] + Xanthine [cytoplasm] | several | - | 862514.3.1084.peg or 862514.3.1283.peg or 862514.3.891.peg | -
XYLabc: D-xylose transport via ABC system | ATP [cytoplasm] + H2O [cytoplasm] + aldehydo-D-xylose [extracellular] => ADP [cytoplasm] + H+ [cytoplasm] + phosphate [cytoplasm] + aldehydo-D-xylose [cytoplasm] | several | - | - | -
XYLt: D-Xylose Reversible Transport | aldehydo-D-xylose [extracellular] <=> aldehydo-D-xylose [cytoplasm] | several | - | 862514.3.peg.1187 or 862514.3.peg.1192 or 862514.3.peg.1450 or 862514.3.peg.1460 or 862514.3.peg.49 | -
r1144: Major Facilitator (Mfs) Tcdb:2.A.18.6.3 | L-glutamate [extracellular] + Sodium [extracellular] => L-glutamate [cytoplasm] + Sodium [cytoplasm] | several | - | 862514.3.peg.1352 | -
r2137: Major Facilitator(MFS) TCDB:2.A.1.14.6 | Chloride [extracellular] <=> Chloride [cytoplasm] | several | - | - | -
t7ACZP: 7-Aminoclonazepam transport, reversible, hypothetical reaction | 7-Aminoclonazepam [extracellular] <=> 7-Aminoclonazepam [cytoplasm] | several | - | - | -
tANZP: 7-Amino Nitrozepam transport, reversible, hypothetical reaction | 7-Amino Nitrozepam [extracellular] <=> 7-Amino Nitrozepam [cytoplasm] | several | - | - | -
tCAP: Chloramphenicol transport, reversible, hypothetical reaction | Chloramphenicol [extracellular] <=> Chloramphenicol [cytoplasm] | several | - | - | -
tCZP: Clonazepam transport, reversible, hypothetical reaction | Clonazepam [extracellular] <=> Clonazepam [cytoplasm] | several | - | - | -
tNCAP: Nitrosochloramphenicol transport, reversible, hypothetical reaction | Nitrosochloramphenicol [extracellular] <=> Nitrosochloramphenicol [cytoplasm] | several | - | - | -
tNZP: Nitrazepam transport, reversible, hypothetical reaction | Nitrazepam, Benzalin, Neozepam [extracellular] <=> Nitrazepam, Benzalin, Neozepam [cytoplasm] | several | - | - | -
MG2abc: magnesium transport via ABC system | ATP [cytoplasm] + H2O [cytoplasm] + magnesium [extracellular] => ADP [cytoplasm] + H+ [cytoplasm] + magnesium [cytoplasm] + phosphate [cytoplasm] | several | 3.6.3.2 | - | -
MGt5: magnesium transport in/out via permease (no H+) | magnesium [cytoplasm] <=> magnesium [extracellular] | several | - | 862514.3.peg.636 | -
ORNt: ornithine transport via diffusion (extracellular to periplasm) | Ornithine [extracellular] <=> Ornithine [cytoplasm] | several | - | - | -
r1667: Y+Lat2 Utilized Transport | L-arginine [extracellular] + Ornithine [cytoplasm] <=> L-arginine [cytoplasm] + Ornithine [extracellular] | several | - | 862514.3.1334.peg or 862514.3.1825.peg or 862514.3.1827.peg or 862514.3.386.peg | -
RIBABCte: D-ribose transport out via ABC system | ATP [cytoplasm] + H2O [cytoplasm] + D-ribose [cytoplasm] => ADP [cytoplasm] + H+ [cytoplasm] + phosphate [cytoplasm] + D-ribose [extracellular] | several | - | 862514.3.peg.1127 | -
RIBabc: D-ribose transport via ABC system | ATP [cytoplasm] + H2O [cytoplasm] + D-ribose [extracellular] => ADP [cytoplasm] + H+ [cytoplasm] + phosphate [cytoplasm] + D-ribose [cytoplasm] | several | 3.6.3.17 | 862514.3.peg.1126 and 862514.3.peg.1127 | -